One subsystem of Volvox_carteri_SEED_model (dengxiao01/model_contorl), a genome-scale metabolic model of Volvox carteri: 15 reactions and 7 genes.
The model file names no subsystems; reactions are grouped by the subsystem or pathway that their identifiers have in BiGG, VMH, KEGG or MetaCyc, so a group may be only a fragment of its pathway.

reaction | equation | compartment | EC | gene rule | PMID
FAD nucleotidohydrolase | H2O + FAD → AMP + FMN + 2 H+ | cytosol_0 | 3.6.1.18, 3.6.1.9 | Vocar20010146m | -
ATP:FMN adenylyltransferase | ATP + FMN ⇌ PPi + FAD | cytosol_0 | 2.7.7.2 | Vocar20013505m | -
Riboflavin-5-phosphate phosphohydrolase (acid optimum) | H2O + FMN ⇌ Phosphate + Riboflavin | cytosol_0 | 3.1.3.-, 3.1.3.102, 3.1.3.2 | Vocar20000457m | -
ATP:riboflavin 5'-phosphotransferase | ATP + Riboflavin → ADP + FMN + H+ | cytosol_0 | 2.7.1.26 | Vocar20008132m | -
FAD nucleotidohydrolase | H2O + FAD → AMP + FMN + 2 H+ | stroma_0 | 3.6.1.18, 3.6.1.9 | Vocar20010146m | -
ATP:FMN adenylyltransferase | ATP + FMN ⇌ PPi + FAD | stroma_0 | 2.7.7.2 | unknown gene | -
Riboflavin-5-phosphate phosphohydrolase (acid optimum) | H2O + FMN ⇌ Phosphate + Riboflavin | stroma_0 | 3.1.3.-, 3.1.3.102, 3.1.3.2 | Vocar20000457m | -
ATP:riboflavin 5'-phosphotransferase | ATP + Riboflavin → ADP + FMN + H+ | stroma_0 | 2.7.1.26 | Vocar20008132m | -
GTP 7 8 8 9 dihydrolase diphosphate forming d0 | 3 H2O + GTP → PPi + Formate + 3 H+ + 2,5-Diamino-6-(5'-phosphoribosylamino)-4-pyrimidineone | stroma_0 | 3.5.4.25 | Vocar20003066m | -
2 5 Diamino 6 hydroxy 4 5 phosphoribosylamino pyrimidine 2 aminohydrolase d0 | H2O + H+ + 2,5-Diamino-6-(5'-phosphoribosylamino)-4-pyrimidineone → NH3 + 5-Amino-6--5-phosphoribosylaminouracil | stroma_0 | 3.5.4.26 | Vocar20014743m | -
5-amino-6-(5-phosphoribitylamino)uracil:NADP+ 1'-oxidoreductase | NADP + 5-Amino-6--5-phosphoribitylaminouracil ⇌ NADPH + H+ + 5-Amino-6--5-phosphoribosylaminouracil | stroma_0 | 1.1.1.193 | Vocar20014743m | -
pyrimidine phosphatase | H2O + 5-Amino-6--5-phosphoribitylaminouracil ⇌ Phosphate + 4--1-D-Ribitylamino-5-aminouracil | stroma_0 | 3.1.3.-, 3.1.3.104 | unknown gene | -
5 amino 6 D ribitylaminouracil butanedionetransferase d0 | 4--1-D-Ribitylamino-5-aminouracil + 3-4-dihydroxy-2-butanone4-phosphate ⇌ 2 H2O + Phosphate + H+ + 6-7-Dimethyl-8--1-D-ribityllumazine | stroma_0 | 2.5.1.78 | Vocar20009049m | -
6 7 Dimethyl 8 1 D ribityllumazine 6 7 dimethyl 8 1 D ribityllumazine 2 3 butanediyltransferase d0 | H+ + 2 6-7-Dimethyl-8--1-D-ribityllumazine → Riboflavin + 4--1-D-Ribitylamino-5-aminouracil | stroma_0 | 2.5.1.9 | unknown gene | -
D ribulose 5 phosphate formate lyase L 3 4 dihydroxybutan 2 one 4 phosphate forming d0 | D-Ribulose5-phosphate → Formate + H+ + 3-4-dihydroxy-2-butanone4-phosphate | stroma_0 | 4.1.99.12 | Vocar20003066m | -

Subsystem: Riboflavin metabolism